A KEGG organism pathway
Organism: Pseudomonas sp. KU43P (Prokaryotes > Bacteria > other Gammaproteobacteria > Pseudomonas)
Derived from the reference map by orthology, which does not show that the pathway is active here.
Only part of this genome's gene assignments is listed here.

Reactions:
* 5-Carboxy-2-pentenoyl-CoA => (3S)-3-Hydroxyadipyl-CoA. 5-Carboxy-2-pentenoyl-CoA + H2O <=> (3S)-3-Hydroxyadipyl-CoA (R06942, EC 4.2.1.17). Catalysed by enoyl-CoA hydratase: KU43P_25890; 3-hydroxyacyl-CoA dehydrogenase / enoyl-CoA hydratase / 3-hydroxybutyryl-CoA epimerase / enoyl-CoA isomerase: fadB (KU43P_37160).
* (3S)-3-Hydroxyadipyl-CoA => 3-Oxoadipyl-CoA. (3S)-3-Hydroxyadipyl-CoA + NAD+ <=> 3-Oxoadipyl-CoA + NADH + H+ (R06941, EC 1.1.1.35). Catalysed by 3-hydroxyacyl-CoA dehydrogenase / enoyl-CoA hydratase / 3-hydroxybutyryl-CoA epimerase / enoyl-CoA isomerase: fadB.

This pathway is Caprolactam degradation - Pseudomonas sp. KU43P.
KEGG pathway pskp00930
Class: Metabolism > Xenobiotics biodegradation and metabolism
